Cardiolipin Biosynthesis CL(22:5(4Z,7Z,10Z,13Z,16Z)/20:2(11Z,14Z)/18:4(6Z,9Z,12Z,15Z)/22:5(7Z,10Z,13Z,16Z,19Z)) (SMP0247449)

Organism: Homo sapiens
Category: Metabolite Pathway / Metabolic

Description:
Cardiolipin (CL) is an important component of the inner mitochondrial membrane where it constitutes about 20% of the total lipid composition. It is essential for the optimal function of numerous enzymes that are involved in mitochondrial energy metabolism (Wikipedia). Cardiolipin biosynthesis occurs mainly in the mitochondria, but there also exists an alternative synthesis route for CDP-diacylglycerol that takes place in the endoplasmic reticulum. This second route may supplement this pathway. All membrane-localized enzymes are coloured dark green in the image. First, dihydroxyacetone phosphate (or glycerone phosphate) from glycolysis is used by the cytosolic enzyme glycerol-3-phosphate dehydrogenase [NAD(+)] to synthesize sn-glycerol 3-phosphate. Second, the mitochondrial outer membrane enzyme glycerol-3-phosphate acyltransferase esterifies an acyl-group to the sn-1 position of sn-glycerol 3-phosphate to form 1-acyl-sn-glycerol 3-phosphate (lysophosphatidic acid or LPA). Third, the enzyme 1-acyl-sn-glycerol-3-phosphate acyltransferase converts LPA into phosphatidic acid (PA or 1,2-diacyl-sn-glycerol 3-phosphate) by esterifying an acyl-group to the sn-2 position of the glycerol backbone. PA is then transferred to the inner mitochondrial membrane to continue cardiolipin synthesis. Fourth, magnesium-dependent phosphatidate cytidylyltransferase catalyzes the conversion of PA into CDP-diacylglycerol. Fifth, CDP-diacylglycerol--glycerol-3-phosphate 3-phosphatidyltransferase synthesizes phosphatidylglycerophosphate (PGP). Sixth, phosphatidylglycerophosphatase and protein-tyrosine phosphatase dephosphorylates PGP to form phosphatidylglycerol (PG). Last, cardiolipin synthase catalyzes the synthesis of cardiolipin by transferring a phosphatidyl group from a second CDP-diacylglycerol to PG. It requires a divalent metal cation cofactor.

Reactions among these elements:
1. Dihydroxyacetone phosphate + NADH => Glycerol 3-phosphate + NAD; enzyme: Glycerol-3-phosphate dehydrogenase [NAD(+)], cytoplasmic (GPD1)
2. Osbondoyl-CoA + Glycerol 3-phosphate => Coenzyme A + LysoPA(22:5(4Z,7Z,10Z,13Z,16Z)/0:0); enzyme: Glycerol-3-phosphate acyltransferase (GPAM)

Proteins:
Glycerol-3-phosphate dehydrogenase [NAD(+)], cytoplasmic (GPD1, P21695); 1-Acyl-sn-glycerol-3-phosphate acyltransferase epsilon (AGPAT5, Q9NUQ2); Phosphatidate cytidylyltransferase 2 (CDS2, O95674); CDP-diacylglycerol--glycerol-3-phosphate 3-phosphatidyltransferase, mitochondrial (PGS1, Q32NB8); Phosphatidylglycerophosphatase and protein-tyrosine phosphatase 1 (PTPMT1, Q8WUK0); Cardiolipin synthase (CRLS1, Q9UJA2); Glycerol-3-phosphate acyltransferase

Genes in the diagram:
GPAM

Metabolites:
Coenzyme A; Cytidine monophosphate; Cytidine triphosphate; Dihydroxyacetone phosphate; Eicosadienoyl-CoA; Glycerol 3-phosphate; Hydrogen Ion; LysoPA(22:5(4Z,7Z,10Z,13Z,16Z)/0:0); NAD; NADH; Osbondoyl-CoA; PA(22:5(4Z,7Z,10Z,13Z,16Z)/20:2(11Z,14Z)); PG(16:0/16:0); Phosphate; Pyrophosphate; Water

References:
PMID 16678169, PMID 21173190, PMID 22409430, PMID 18238778, PMID 16460752, PMID 24549054, PMID 7772607, PMID 14702039, PMID 17974005